AGORA2 Klebsiella pneumoniae subsp pneumoniae KpQ3: CoA synthesis
Organism: Klebsiella pneumoniae subsp pneumoniae KpQ3
13 reactions and 12 genes.
Reactions are grouped by the subsystem they have in other AGORA2 strains.

reaction | equation | compartment | EC | gene rule | PMID
ATP:Pantothenate 4-Phosphotransferase | ATP + pantetheine <=> ADP + H+ + Pantetheine 4-phosphate | cytoplasm | 2.7.1.33 | 1226115.3.5065_7.peg | -
Phosphopantetheine Adenylyltransferase (Ec 2.7.7.3) | ATP + H+ + Pantetheine 4-phosphate => Dephospho-CoA + Diphosphate | cytoplasm | - | 1226115.3.362_15.peg | -
Dephospho Coenzyme A Kinase | ATP + Dephospho-CoA => ADP + CoA + H+ | cytoplasm | 2.7.1.24 | 1226115.3.4453_12.peg | -
2 dehydropantoate formaldehyde lyase 3 methyl 2 oxobutanoate forming | 2-Dehydropantoate <=> 3-methyl-2-oxobutanoate + formaldehyde | cytoplasm | - | B819_RS00880 | -
3-methyl-2-oxobutanoate hydroxymethyltransferase | 3-methyl-2-oxobutanoate + H2O + 5,10-Methylenetetrahydrofolate => 2-Dehydropantoate + 5,6,7,8-Tetrahydrofolate | cytoplasm | 2.1.2.11 | 1226115.3.4415.peg | -
2-dehydropantoate 2-reductase | 2-Dehydropantoate + H+ + NADPH => NADP+ + (R)-Pantoate | cytoplasm | 1.1.1.169 | 1226115.3.2984.peg or 1226115.3.4174.peg | -
pantothenate synthase | beta-alanine + ATP + (R)-Pantoate => AMP + H+ + (R)-Pantothenate + Diphosphate | cytoplasm | 6.3.2.1 | 1226115.3.4416.peg | -
Pantothenate Kinase | ATP + (R)-Pantothenate => D-4-Phosphopantothenate + ADP + H+ | cytoplasm | 2.7.1.33 | 1226115.3.5065_7.peg | -
Phosphopantothenate-Cysteine Ligase | D-4-Phosphopantothenate + ATP + L-cysteine => N-((R)-4-Phosphopantothenoyl)-L-cysteine + AMP + H+ + Diphosphate | cytoplasm | 6.3.2.-, 6.3.2.5 | B819_RS22570 | -
Phosphopantothenoylcysteine Decarboxylase | N-((R)-4-Phosphopantothenoyl)-L-cysteine + H+ => CO2 + Pantetheine 4-phosphate | cytoplasm | 4.1.1.36 | 1226115.3.357.peg | -
(R)-4-Phosphopantothenate:L-Cysteine Ligase Ec:6.3.2.5 | D-4-Phosphopantothenate + CTP + L-cysteine => N-((R)-4-Phosphopantothenoyl)-L-cysteine + CMP + H+ + Diphosphate | cytoplasm | 6.3.2.5 | 1226115.3.357.peg | -
acyl-carrier protein synthase | apoprotein + CoA => acyl carrier protein + H+ + adenosine 3,5-bismonophosphate(4-) | cytoplasm | 2.7.8.7 | B819_RS17340 | -
[acyl-carrier-protein] phosphodiesterase | acyl carrier protein + H2O => apoprotein + H+ + Pantetheine 4-phosphate | cytoplasm | 3.1.4.14 | B819_RS04680 | -

Genes: B819_RS00880, B819_RS17340, B819_RS04680, 1226115.3.4453_12.peg, 1226115.3.2984.peg, 1226115.3.4174.peg, 1226115.3.4415.peg, 1226115.3.4416.peg, 1226115.3.5065_7.peg, 1226115.3.357.peg, B819_RS22570, 1226115.3.362_15.peg